blankName (saracardoso/Metabolic_Models): Dietary fiber binding
Organism: Homo sapiens
12 reactions.

1. Binding of Betaglucans with Glycocholate (MAR06867)
   glycocholate + Beta-Glucans → Beta Glucan-Glycocholate Complex  (extracellular)
   Evidence: PMID 19119839, 19337540, 17251929 Closed in the default model.

2. Binding of Betaglucans with Taurocholate (MAR06868)
   taurocholate + Beta-Glucans → Beta Glucan-Taurocholic Acid Complex  (extracellular)
   Evidence: PMID 19119839, 19337540, 17251929 Closed in the default model.

3. Binding of Betaglucans with Taurodeoxycholate (MAR06869)
   Beta-Glucans + taurodeoxycholate → Beta Glucan-Taurodeoxycholic Acid Complex  (extracellular)
   Evidence: PMID 19119839, 19337540, 17251929 Closed in the default model.

4. Binding of Guar Gums with Deoxyxholic Acid (MAR06919)
   3alpha,12alpha-dihydroxy-5beta-cholanate + Gums → Guar Gum-Deoxyxholic Acid Complex  (extracellular)
   Evidence: PMID 21611850, 7825524 Closed in the default model.

5. Binding of Guar Gums with Glycocholate (MAR06920)
   glycocholate + Gums → Guar Gum-Glycocholate Complex  (extracellular)
   Evidence: PMID 21611850, 7825524 Closed in the default model.

6. Binding of Guar Gums with Taurocholate (MAR06922)
   taurocholate + Gums → Guar Gum-Taurocholic Acid Complex  (extracellular)
   Evidence: PMID 21611850, 7825524 Closed in the default model.

7. Binding of Pectins with Deoxycholic Acid (MAR07159)
   H+ + 3alpha,12alpha-dihydroxy-5beta-cholanate + Pectin → Pectin-Deoxycholic Acid Complex  (extracellular)
   Evidence: PMID 16925468, 12537466, 9808647 Closed in the default model.

8. Binding of Pectins with Glycocholate (MAR07176)
   glycocholate + H+ + Pectin → Pectin-Glycocholate Complex  (extracellular)
   Evidence: PMID 16925468, 12537466, 9808647 Closed in the default model.

9. Binding of Pectins with Taurocholate (MAR07177)
   H+ + taurocholate + Pectin → Pectin-Taurocholic Acid Complex  (extracellular)
   Evidence: PMID 16925468, 12537466, 9808647 Closed in the default model.

10. Binding of Psyllium with Glycocholate (MAR07195)
   glycocholate + Psyllium → Psillium-Glycocholic Acid Complex  (extracellular) Closed in the default model.

11. Binding of Psyllium with Taurocholate (MAR07255)
   taurocholate + Psyllium → Psyllium-Taurocholic Acid Complex  (extracellular) Closed in the default model.

12. Binding of Psyllium with Taurodeoxycholate (MAR07439)
   taurodeoxycholate + Psyllium → Psyllium-Taurodeoxycholic Acid Complex  (extracellular) Closed in the default model.